MetaCyc:CMP phosphorylation in an organism or community that the file does not name
Subsystem of Model Exported from COBRA Toolbox (emilpaulitz/PCM), a genome-scale metabolic model of an organism or community that the file does not name. It holds 3 reactions and 1 gene.

- Adenosine 5-triphosphate + Cytidine 5-monophosphate -> Adenosine 5-diphosphate + CDP in the chloroplast. ATP:CMP phosphotransferase, no gene assigned. Imported from aragem model, gpr from Uniprot
- Adenosine 5-diphosphate + CDP -> Adenosine 5-triphosphate + Cytidine 5-monophosphate in the chloroplast. ATP:CMP phosphotransferase (reversible), no gene assigned. Imported from aragem model, gpr from Uniprot
- Adenosine 5-triphosphate + CDP -> Adenosine 5-diphosphate + Cytidine triphosphate in the chloroplast. ATP:CDP phosphotransferase (EC 2.7.4.6), encoded by ATBay_0_5G61880.